Pathway: Citrate cycle (TCA cycle) - Saccharolobus islandicus Y.N.15.51
KEGG pathway sin00020
Organism: Saccharolobus islandicus Y.N.15.51 (Prokaryotes > Archaea > Thermoproteota > Saccharolobus)
The steps and any description are KEGG's general ones. This genome's genes are matched to them by orthology.
Class: Metabolism > Carbohydrate metabolism

The citrate cycle (TCA cycle, Krebs cycle) is an important aerobic pathway for the final steps of the oxidation of carbohydrates and fatty acids. The cycle starts with acetyl-CoA, the activated form of acetate, derived from glycolysis and pyruvate oxidation for carbohydrates and from beta oxidation of fatty acids. The two-carbon acetyl group in acetyl-CoA is transferred to the four-carbon compound of oxaloacetate to form the six-carbon compound of citrate. In a series of reactions two carbons in citrate are oxidized to CO2 and the reaction pathway supplies NADH for use in the oxidative phosphorylation and other metabolic processes. The pathway also supplies important precursor metabolites including 2-oxoglutarate. At the end of the cycle the remaining four-carbon part is transformed back to oxaloacetate. According to the genome sequence data, many organisms seem to lack genes for the full cycle, but contain genes for specific segments.

[Citrate cycle (TCA cycle, Krebs cycle) (module M00009, complete in this genome)]
1) Acetyl-CoA + Oxaloacetate <=> Citrate. Citrate + CoA <=> Acetyl-CoA + H2O + Oxaloacetate (R00351, EC 2.3.3.1). Catalysed by citrate synthase: YN1551_3088.
2) Citrate <=> Isocitrate. Citrate <=> cis-Aconitate + H2O (R01325, EC 4.2.1.3). Catalysed by aconitate hydratase: YN1551_1731, YN1551_2083. Then: Isocitrate <=> cis-Aconitate + H2O (R01900, EC 4.2.1.3). Catalysed by aconitate hydratase: YN1551_1731, YN1551_2083. Alternatively: Citrate <=> Isocitrate (R01324, EC 4.2.1.3). Catalysed by aconitate hydratase: YN1551_1731, YN1551_2083.
3) Isocitrate => 2-Oxoglutarate. Isocitrate + NADP+ <=> Oxalosuccinate + NADPH + H+ (R01899, EC 1.1.1.42). Catalysed by isocitrate dehydrogenase: YN1551_3171. Then: Oxalosuccinate <=> 2-Oxoglutarate + CO2 (R00268, EC 1.1.1.42). Catalysed by isocitrate dehydrogenase: YN1551_3171. Alternatively: Isocitrate + NADP+ <=> 2-Oxoglutarate + CO2 + NADPH + H+ (R00267, EC 1.1.1.42). Catalysed by isocitrate dehydrogenase: YN1551_3171.
4) 2-Oxoglutarate + Enzyme N6-(lipoyl)lysine => [Dihydrolipoyllysine-residue succinyltransferase] S-succinyldihydrolipoyllysine. Reaction R00621 then R03316 or R01700. No gene is listed for this step.
5) [Dihydrolipoyllysine-residue succinyltransferase] S-succinyldihydrolipoyllysine <=> Succinyl-CoA + Enzyme N6-(dihydrolipoyl)lysine. Reaction R02570. No gene is listed for this step.
6) Enzyme N6-(dihydrolipoyl)lysine <=> Enzyme N6-(lipoyl)lysine. Enzyme N6-(dihydrolipoyl)lysine + NAD+ <=> Enzyme N6-(lipoyl)lysine + NADH + H+ (R07618, EC 1.8.1.4). Catalysed by dihydrolipoyl dehydrogenase: YN1551_1757, YN1551_2049, YN1551_3112.
  Alternative to steps 4-5: 2-Oxoglutarate <=> Succinyl-CoA. 2 Reduced ferredoxin + Succinyl-CoA + CO2 + 2 H+ <=> 2 Oxidized ferredoxin + 2-Oxoglutarate + CoA (R01197, EC 1.2.7.11, 1.2.7.3). Catalysed by 2-oxoglutarate/2-oxoacid ferredoxin oxidoreductase subunit alpha: YN1551_0267; 2-oxoglutarate/2-oxoacid ferredoxin oxidoreductase subunit beta: YN1551_0268.
7) Succinyl-CoA <=> Succinate. ATP + Succinate + CoA <=> ADP + Orthophosphate + Succinyl-CoA (R00405, EC 6.2.1.5). Catalysed by succinyl-CoA synthetase alpha subunit: YN1551_2883; succinyl-CoA synthetase beta subunit: YN1551_2884.
8) Succinate <=> Fumarate. Quinone + Succinate <=> Hydroquinone + Fumarate (R02164, EC 1.3.5.1). Catalysed by succinate dehydrogenase flavoprotein subunit: YN1551_2759; succinate dehydrogenase iron-sulfur subunit: YN1551_2760; succinate dehydrogenase cytochrome b subunit: YN1551_2761; succinate dehydrogenase subunit D: YN1551_2762.
9) Fumarate <=> (S)-Malate. (S)-Malate <=> Fumarate + H2O (R01082, EC 4.2.1.2). Catalysed by fumarate hydratase, class II: YN1551_1709.
10) (S)-Malate <=> Oxaloacetate. (S)-Malate + NAD+ <=> Oxaloacetate + NADH + H+ (R00342, EC 1.1.1.37). Catalysed by malate dehydrogenase: YN1551_3092.

[Pyruvate oxidation, pyruvate => acetyl-CoA (module M00307, complete in this genome)]
1) Pyruvate + Thiamin diphosphate => 2-(alpha-Hydroxyethyl)thiamine diphosphate. Reaction R00014. No gene is listed for this step.
2) 2-(alpha-Hydroxyethyl)thiamine diphosphate + Enzyme N6-(lipoyl)lysine => [Dihydrolipoyllysine-residue acetyltransferase] S-acetyldihydrolipoyllysine + Thiamin diphosphate. Reaction R03270. No gene is listed for this step.
3) [Dihydrolipoyllysine-residue acetyltransferase] S-acetyldihydrolipoyllysine <=> Acetyl-CoA + Enzyme N6-(dihydrolipoyl)lysine. Acetyl-CoA + Enzyme N6-(dihydrolipoyl)lysine <=> CoA + [Dihydrolipoyllysine-residue acetyltransferase] S-acetyldihydrolipoyllysine (R02569, EC 2.3.1.12). Catalysed by pyruvate dehydrogenase E2 component (dihydrolipoyllysine-residue acetyltransferase): YN1551_2054.
  Alternative to steps 1-3: Pyruvate => Acetyl-CoA. Pyruvate + CoA + NAD+ <=> Acetyl-CoA + CO2 + NADH + H+ (R00209, EC 1.2.1.104). Catalysed by dihydrolipoyl dehydrogenase: YN1551_1757, YN1551_2049, YN1551_3112; pyruvate dehydrogenase E2 component (dihydrolipoyllysine-residue acetyltransferase): YN1551_2054. Alternatively: 2 Reduced ferredoxin + Acetyl-CoA + CO2 + 2 H+ <=> 2 Oxidized ferredoxin + Pyruvate + CoA (R01196, EC 1.2.7.1, 1.2.7.11). Catalysed by pyruvate ferredoxin oxidoreductase alpha subunit: YN1551_0158, YN1551_2710; pyruvate ferredoxin oxidoreductase beta subunit: YN1551_0157, YN1551_2682, YN1551_2711; pyruvate ferredoxin oxidoreductase delta subunit: YN1551_0159, YN1551_2680, YN1551_2709; pyruvate ferredoxin oxidoreductase gamma subunit: YN1551_0160, YN1551_2679; 2-oxoglutarate/2-oxoacid ferredoxin oxidoreductase subunit alpha: YN1551_0267; 2-oxoglutarate/2-oxoacid ferredoxin oxidoreductase subunit beta: YN1551_0268.
4) Enzyme N6-(dihydrolipoyl)lysine <=> Enzyme N6-(lipoyl)lysine. Reaction R07618 (YN1551_1757, YN1551_2049, YN1551_3112), as in step 6 of module M00009.

[Further reactions]
  Oxaloacetate => Phosphoenolpyruvate. GTP + Oxaloacetate <=> GDP + Phosphoenolpyruvate + CO2 (R00431, EC 4.1.1.32). Catalysed by phosphoenolpyruvate carboxykinase (GTP): YN1551_2639.
  Oxaloacetate => Phosphoenolpyruvate. ITP + Oxaloacetate <=> IDP + Phosphoenolpyruvate + CO2 (R00726, EC 4.1.1.32). Catalysed by phosphoenolpyruvate carboxykinase (GTP): YN1551_2639.

[Compounds on the reference map, across all species]
Pyruvate; Acetyl-CoA; 2-Oxoglutarate; Oxaloacetate; Succinate; Thiamin diphosphate; Phosphoenolpyruvate; Succinyl-CoA; Fumarate; (S)-Malate; Citrate; Isocitrate; cis-Aconitate; 2-(alpha-Hydroxyethyl)thiamine diphosphate; Oxalosuccinate; 3-Carboxy-1-hydroxypropyl-ThPP; Enzyme N6-(lipoyl)lysine; Enzyme N6-(dihydrolipoyl)lysine; [Dihydrolipoyllysine-residue succinyltransferase] S-succinyldihydrolipoyllysine; [Dihydrolipoyllysine-residue acetyltransferase] S-acetyldihydrolipoyllysine

[Modules complete in this genome]
  Citrate cycle, first carbon oxidation, oxaloacetate => 2-oxoglutarate (M00010)
  Citrate cycle, second carbon oxidation, 2-oxoglutarate => oxaloacetate (M00011)
  Gluconeogenesis, oxaloacetate => fructose-6P (M00003)
  Citrate cycle (TCA cycle, Krebs cycle) (M00009)
  Pyruvate oxidation, pyruvate => acetyl-CoA (M00307)

[Related pathways]
  Glycolysis / Gluconeogenesis; Ascorbate and aldarate metabolism; Fatty acid biosynthesis; Fatty acid degradation; Oxidative phosphorylation; Arginine biosynthesis; Alanine, aspartate and glutamate metabolism; Valine, leucine and isoleucine degradation; Tyrosine metabolism; D-Amino acid metabolism; Glyoxylate and dicarboxylate metabolism
